# Monobactam biosynthesis - Escherichia coli O8 IAI1 (commensal)
KEGG pathway ecr00261
Organism: Escherichia coli O8 IAI1 (commensal) (Prokaryotes > Bacteria > Enterobacteria > Escherichia)
Genes are placed on KEGG's reference pathway by orthology. The organism may not use every step.
Class: Metabolism > Biosynthesis of other secondary metabolites

Monobactams are beta-lactam antibiotics containing a monocyclic beta-lactam nucleus, which is structurally different from penicillin and cephalosporin core structures with another fused ring. This diagram shows biosynthesis of nocardicin A, a naturally occurring monobactam, via the pentapeptide formed by condensation of L-4-hydroxyphenylglycine (L-pHPG), L-arginine and L-serine. Other naturally occurring monobactams are also shown but the biosynthetic pathway is not yet fully characterized. Sulfazecin and other 3-aminomonobactamic acid derivatives are derived from serine or threonine, and tabtoxinine-beta-lactam is a phytotoxin. Aztreonam, a synthetic monobactam originally isolated as SQ 26,180 from Chromobacterium violaceum, is the first clinically used monobactam.

## Reactions
* L-Aspartate => 4-Phospho-L-aspartate. ATP + L-Aspartate <=> ADP + 4-Phospho-L-aspartate (R00480, EC 2.7.2.4). Catalysed by aspartate kinase: lysC (ECIAI1_4249); bifunctional aspartokinase / homoserine dehydrogenase 1: thrA (ECIAI1_0002); bifunctional aspartokinase / homoserine dehydrogenase 2: metL (ECIAI1_4149).
* Sulfate => Adenylyl sulfate. ATP + Sulfate <=> Diphosphate + Adenylyl sulfate (R00529, EC 2.7.7.4). Catalysed by sulfate adenylyltransferase subunit 1: cysN (ECIAI1_2853); sulfate adenylyltransferase subunit 2: cysD (ECIAI1_2854).
* Pyruvate + L-Aspartate 4-semialdehyde => (2S,4S)-4-Hydroxy-2,3,4,5-tetrahydrodipicolinate. L-Aspartate 4-semialdehyde + Pyruvate <=> (2S,4S)-4-Hydroxy-2,3,4,5-tetrahydrodipicolinate + H2O (R10147, EC 4.3.3.7). Catalysed by 4-hydroxy-tetrahydrodipicolinate synthase: dapA (ECIAI1_2529).
* (2S,4S)-4-Hydroxy-2,3,4,5-tetrahydrodipicolinate => 2,3,4,5-Tetrahydrodipicolinate. 2,3,4,5-Tetrahydrodipicolinate + NAD+ + H2O <=> (2S,4S)-4-Hydroxy-2,3,4,5-tetrahydrodipicolinate + NADH + H+ (R04198, EC 1.17.1.8). Catalysed by 4-hydroxy-tetrahydrodipicolinate reductase: dapB (ECIAI1_0032).
* (2S,4S)-4-Hydroxy-2,3,4,5-tetrahydrodipicolinate => 2,3,4,5-Tetrahydrodipicolinate. 2,3,4,5-Tetrahydrodipicolinate + NADP+ + H2O <=> (2S,4S)-4-Hydroxy-2,3,4,5-tetrahydrodipicolinate + NADPH + H+ (R04199, EC 1.17.1.8). Catalysed by 4-hydroxy-tetrahydrodipicolinate reductase: dapB.

## Other genes on the map
* asd (ECIAI1_3579): aspartate-semialdehyde dehydrogenase, NAD(P)-binding [K00133; EC 1.2.1.11]
